Fatty Acid Degradation in an organism or community that the file does not name
Subsystem of P1_H8 (Mvgnu/glyclact), a genome-scale metabolic model of an organism or community that the file does not name. It holds 4 reactions and 2 genes.
The model file names no subsystems; reactions are grouped by the subsystem or pathway that their identifiers have in BiGG, VMH, KEGG or MetaCyc, so a group may be only a fragment of its pathway.

- H+ + Trans-Hex-2-enoyl-CoA + NADH <=> Hexanoyl-CoA (n-C6:0CoA) + NAD+ in the cytosol. Acyl-CoA dehydrogenase (hexanoyl-CoA) (EC 1.3.1.44), encoded by BDPDOBOL_04251. MetaNetX MNXR95308.
- NAD+ + Octanoyl-CoA (n-C8:0CoA) <=> H+ + NADH + Trans-Oct-2-enoyl-CoA in the cytosol. Acyl-CoA dehydrogenase (octanoyl-CoA) (EC 1.3.99.3), encoded by BDPDOBOL_04251. MetaNetX MNXR95310.
- NAD+ + Tetradecanoyl-CoA (n-C14:0CoA) <=> H+ + NADH + Trans-Tetradec-2-enoyl-CoA in the cytosol. Acyl-CoA dehydrogenase (tetradecanoyl-CoA) (EC 1.3.99.3), encoded by BDPDOBOL_04251. MetaNetX MNXR95315.
- (S)-3-Hydroxybutanoyl-CoA + 4 H+ => Crotonyl-CoA + H2O in the cytosol. HBCH, encoded by BDPDOBOL_00648.

Genes: BDPDOBOL_04251, BDPDOBOL_00648